Terpenoid backbone biosynthesis in Pseudomonas aeruginosa NCMG1179
Subsystem of AGORA2 Pseudomonas aeruginosa NCMG1179, a genome-scale metabolic model of Pseudomonas aeruginosa NCMG1179, version 2.01. It holds 17 reactions and 14 genes.
Reactions are grouped by the subsystem they have in other AGORA2 strains.

- Glyceraldehyde 3-phosphate + H+ + Pyruvate => CO2 + 1-deoxy-D-xylulose 5-phosphate in the cytoplasm. 1-deoxy-D-xylulose 5-phosphate synthase (EC 4.1.3.37), encoded by 1078464.3.223.peg.
- 1-deoxy-D-xylulose 5-phosphate + H+ + NADPH <=> 2-C-methyl-D-erythritol 4-phosphate + NADP+ in the cytoplasm. 1-deoxy-D-xylulose reductoisomerase, reversible (EC 1.1.1.267), encoded by NCGM1179_RS03790 or WP_003113864.1.
- 2-C-methyl-D-erythritol 4-phosphate + CTP + H+ => 4-(cytidine 5-diphospho)-2-C-methyl-D-erythritol + Diphosphate in the cytoplasm. 2-C-methyl-D-erythritol 4-phosphate cytidylyltransferase (EC 2.7.7.60), encoded by NCGM1179_RS03875 or WP_003092359.1.
- 4-(cytidine 5-diphospho)-2-C-methyl-D-erythritol + ATP => 2-phospho-4-(cytidine 5-diphospho)-2-C-methyl-D-erythritol + ADP + H+ in the cytoplasm. 4-(cytidine 5-diphospho)-2-C-methyl-D-erythritol kinase (EC 2.7.1.148), encoded by NCGM1179_RS29365.
- 2-phospho-4-(cytidine 5-diphospho)-2-C-methyl-D-erythritol => 2-C-methyl-D-erythritol 2,4-cyclodiphosphate + CMP in the cytoplasm. 2-C-methyl-D-erythritol 2,4-cyclodiphosphate synthase (EC 4.6.1.12), encoded by WP_003098560.1 or NCGM1179_RS03905.
- 2-C-methyl-D-erythritol 2,4-cyclodiphosphate + NADH => 1-hydroxy-2-methyl-2-(E)-butenyl 4-diphosphate + H2O + NAD+ in the cytoplasm. 2C-methyl-D-erythritol 2,4 cyclodiphosphate dehydratase (EC 1.17.7.1), encoded by NCGM1179_RS02725.
- 1-hydroxy-2-methyl-2-(E)-butenyl 4-diphosphate + H+ + NADH => Dimethylallyl diphosphate + H2O + NAD+ in the cytoplasm. 1-hydroxy-2-methyl-2-(E)-butenyl 4-diphosphate reductase (dmpp) (EC 1.17.1.2), encoded by WP_003094724.1 or NCGM1179_RS29955.
- Aspulvinone E + 2 Dimethylallyl diphosphate <=> Aspulvinone H + 2 Diphosphate in the cytoplasm. Dimethylallyl-diphosphate:aspulvinone-E dimethylallyltransferase, encoded by NCGM1179_RS25725.
- 1-hydroxy-2-methyl-2-(E)-butenyl 4-diphosphate + H+ + NADPH <=> Dimethylallyl diphosphate + H2O + NADP+ in the cytoplasm. 4-hydroxy-3-methylbut-2-enyl diphosphate reductase (NADP), reversible (EC 1.17.1.2), encoded by NCGM1179_RS29955 or WP_003094724.1.
- Dimethylallyl diphosphate + Leachianone G <=> Diphosphate + Sophoraflavanone G in the cytoplasm. dimethylallyl-diphosphate:leachianone-G 2-dimethylallyltransferase, encoded by NCGM1179_RS27860.
- 1-hydroxy-2-methyl-2-(E)-butenyl 4-diphosphate + H+ + NADH => H2O + Isopentenyl diphosphate + NAD+ in the cytoplasm. 1-hydroxy-2-methyl-2-(E)-butenyl 4-diphosphate reductase (ipdp) (EC 1.17.1.2), encoded by NCGM1179_RS29955 or WP_003094724.1.
- all-trans-Heptaprenyl diphosphate + Isopentenyl diphosphate => all-trans-Octaprenyl diphosphate + Diphosphate in the cytoplasm. all-trans-Heptaprenyltransferase (EC 2.5.1.90), no gene assigned.
- all-trans-Hexaprenyl diphosphate + Isopentenyl diphosphate => all-trans-Heptaprenyl diphosphate + Diphosphate in the cytoplasm. trans-hexaprenyltranstransferase (EC 2.5.1.30), no gene assigned.
- Farnesyl diphosphate + 3 Isopentenyl diphosphate => all-trans-Hexaprenyl diphosphate + 3 Diphosphate in the cytoplasm. Hexaprenyl-pyrophosphate-synthase (EC 2.5.1.83), no gene assigned.
- 1-hydroxy-2-methyl-2-(E)-butenyl 4-diphosphate + H+ + NADPH => H2O + Isopentenyl diphosphate + NADP+ in the cytoplasm. isopentenyl-diphosphateNAD(P)+ oxidoreductase (EC 1.17.1.2), encoded by NCGM1179_RS29955 or WP_003094724.1.
- H2O + O2 + Prenyl-L-cysteine => L-cysteine + Hydrogen peroxide + Prenal in the cytoplasm. S-prenyl-L-cysteine:oxygen oxidoreductase, encoded by WP_003116145.1.
- 4-hydroxybenzoate + all-trans-Nonaprenyl diphosphate; solanesyl diphosphate <=> Nonaprenyl-4-hydroxybenzoate + Diphosphate in the cytoplasm. solanesyl-diphosphate:4-hydroxybenzoate nonaprenyltransferase, encoded by NCGM1179_RS25725.